One subsystem of Gut microbiome atlas model msp_0208, a genome-scale metabolic model of [Ruminococcus] sp. Marseille-P328 & Blautia sp. 2789STDY5608844 & sp. 2789STDY5608844 (metagenomic species pangenome msp_0208): 9 reactions.
The model file names no subsystems; reactions are grouped by the subsystem or pathway that their identifiers have in BiGG, VMH, KEGG or MetaCyc, so a group may be only a fragment of its pathway.

- ATP + Toxopyrimidine -> ADP + 4-Amino-5-phosphomethyl-2-methylpyrimidine in the cytosol. ATP:4-amino-5-hydroxymethyl-2-methylpyrimidine 5-phosphotransferase (EC 2.7.1.49), no gene assigned.
- ATP + 4-Amino-5-phosphomethyl-2-methylpyrimidine <-> ADP + 4-Amino-2-methyl-5-diphosphomethylpyrimidine in the cytosol. ATP:4-amino-2-methyl-5-phosphomethylpyrimidine phosphotransferase (EC 2.7.4.7), no gene assigned.
- H+ + 4-Methyl-5--2-phosphoethyl-thiazole + 4-Amino-2-methyl-5-diphosphomethylpyrimidine <-> PPi + Thiamine phosphate in the cytosol. 2-Methyl-4-amino-5-hydroxymethylpyrimidine-diphosphate:4-methyl-5- (EC 2.5.1.3), no gene assigned.
- H2O + Thiamine phosphate -> Phosphate + H+ + Thiamin in the cytosol. thiamin phosphatase, extracellular (EC 3.1.3.-, 3.1.3.2), no gene assigned.
- ATP + Thiamin -> AMP + TPP in the cytosol. ATP:thiamin pyrophosphotransferase (EC 2.7.6.2), no gene assigned.
- H2O + TPP -> Phosphate + H+ + Thiamine phosphate in the cytosol. Thiamin diphosphate phosphohydrolase (EC 3.6.1.15), no gene assigned.
- ATP + TPP <-> ADP + Thiamin triphosphate in the cytosol. ATP:thiamin pyrophosphotransferase (EC 2.7.4.15, 2.7.6.2), no gene assigned.
- Pyruvate + H+ + Glyceraldehyde3-phosphate -> CO2 + 1-deoxy-D-xylulose5-phosphate in the cytosol. 1-Deoxy-D-xylulose-5-phosphate pyruvate-lyase (carboxylating) (EC 2.2.1.7), no gene assigned.
- L-Cysteine + C15811 <-> L-Alanine + C15812 in the cytosol. L-cysteine:[ThiI] sulfurtransferase (EC 2.8.1.7), no gene assigned.

Subsystem: Thiamine metabolism